Thiamine metabolism in Staphylococcus aureus subsp. aureus NCTC 8325
Subsystem of KBase model GCF_000013425.1, a genome-scale metabolic model of Staphylococcus aureus subsp. aureus NCTC 8325. It holds 7 reactions and 5 genes.
The model file names no subsystems; reactions are grouped by the subsystem or pathway that their identifiers have in BiGG, VMH, KEGG or MetaCyc, so a group may be only a fragment of its pathway.

- ATP + Thiamin ⇌ AMP + TPP + H+ in the cytosol. ATP:thiamine diphosphotransferase (EC 2.7.6.2), encoded by SAOUHSC_01190.
- H2O + Thiamin ⇌ H+ + Toxopyrimidine + 4-Methyl-5--2-hydroxyethyl-thiazole in the cytosol. Thiamin hydrolase (EC 3.5.99.2), encoded by SAOUHSC_02331.
- ATP + Toxopyrimidine ⇌ ADP + H+ + 4-Amino-5-phosphomethyl-2-methylpyrimidine in the cytosol. ATP:4-amino-5-hydroxymethyl-2-methylpyrimidine 5-phosphotransferase (EC 2.7.1.49), encoded by SAOUHSC_02330.
- ATP + H+ + 4-Amino-5-phosphomethyl-2-methylpyrimidine ⇌ ADP + 4-Amino-2-methyl-5-diphosphomethylpyrimidine in the cytosol. ATP:4-amino-2-methyl-5-phosphomethylpyrimidine phosphotransferase (EC 2.7.4.7), encoded by SAOUHSC_02330.
- 4-Methyl-5--2-phosphoethyl-thiazole + 4-Amino-2-methyl-5-diphosphomethylpyrimidine ⇌ PPi + Thiamine phosphate in the cytosol. 2-methyl-4-amino-5-hydroxymethylpyrimidine-diphosphate:4-methyl-5-(2-phosphoethyl)-thiazole 2-methyl-4-aminopyridine-5-methenyltransferase (EC 2.5.1.3), encoded by thiE [SAOUHSC_02328].
- ATP + 4-Methyl-5--2-hydroxyethyl-thiazole ⇌ ADP + H+ + 4-Methyl-5--2-phosphoethyl-thiazole in the cytosol. ATP:4-methyl-5-(2-hydroxyethyl)-thiazole 2-phosphotransferase (EC 2.7.1.50), encoded by SAOUHSC_02329.
- Pyruvate + H+ + Glyceraldehyde3-phosphate → CO2 + 1-deoxy-D-xylulose5-phosphate in the cytosol. 1-Deoxy-D-xylulose-5-phosphate pyruvate-lyase (carboxylating) (EC 2.2.1.7), no gene assigned.